Gut microbiome atlas model msp_0172: Nicotinate and nicotinamide metabolism
Organism: Ruthenibacterium lactatiformans (metagenomic species pangenome msp_0172)
12 reactions.
The model file names no subsystems; reactions are grouped by the subsystem or pathway that their identifiers have in BiGG, VMH, KEGG or MetaCyc, so a group may be only a fragment of its pathway.

1. ATP:NAD+ 2'-phosphotransferase, EC 2.7.1.23
   ATP + NAD → NADP + ADP  (cytosol)

2. ATP:nicotinamide-nucleotide adenylyltransferase, EC 2.7.7.1, 2.7.7.18
   ATP + Nicotinamide ribonucleotide ⇌ NAD + PPi  (cytosol)

3. L-aspartate oxidase, EC 1.4.3.16
   O2 + L-Aspartate → H2O2 + H+ + Iminoaspartate  (cytosol)

4. N-Ribosylnicotinamide ribohydrolase, EC 3.2.2.1
   H2O + N-Ribosylnicotinamide → H+ + D-Ribose + Nicotinamide  (cytosol)

5. Nicotinamide amidohydrolase, EC 3.5.1.19
   H2O + Nicotinamide → NH3 + Niacin  (cytosol)

6. Nicotinate D-ribonucleotide:pyrophosphate phosphoribosyltransferase, EC 2.4.2.11
   PPi + Nicotinate ribonucleotide ⇌ H+ + PRPP + Niacin  (cytosol)

7. Nicotinate D-ribonucleoside:orthophosphate ribosyltransferase, EC 2.4.2.1
   Phosphate + Nicotinate D-ribonucleoside ⇌ Niacin + Ribose 1-phosphate  (cytosol)

8. N-Ribosylnicotinamide:orthophosphate ribosyltransferase, EC 2.4.2.1
   Phosphate + N-Ribosylnicotinamide ⇌ Nicotinamide + Ribose 1-phosphate  (cytosol)

9. nicotinate:NADP+ 6-oxidoreductase (hydroxylating), EC 1.17.1.5
   NADPH + H+ + 6-Hydroxynicotinate → H2O + NADP + Niacin  (cytosol)

10. Nicotinamide-D-ribonucleotide amidohydrolase, EC 3.5.1.42
   H2O + Nicotinamide ribonucleotide → NH3 + Nicotinate ribonucleotide  (cytosol)

11. ATP:nicotinamide-nucleotide adenylyltransferase, EC 2.7.7.1, 2.7.7.18
   ATP + Nicotinate ribonucleotide ⇌ PPi + Deamido-NAD  (cytosol)

12. Deamido-NAD+:L-glutamine amido-ligase (AMP-forming), EC 6.3.5.1
   H2O + ATP + L-Glutamine + Deamido-NAD → NAD + PPi + AMP + L-Glutamate  (cytosol)